One subsystem of unknown_taxon_SEED_model (freiburgermsu/CommScores), a genome-scale metabolic model of an organism or community that the file does not name: 13 reactions and 18 genes.
The model file names no subsystems; reactions are grouped by the subsystem or pathway that their identifiers have in BiGG, VMH, KEGG or MetaCyc, so a group may be only a fragment of its pathway.

1. Protein-N(pai)-phosphohistidine:sugar N(pai)-phosphotransferase, EC 2.7.1.69
   L-Sorbose + Protein N-pros-phosphohistidine ⇌ L-Sorbose 1P + Protein histidine  (cytosol)
   Genes: LA_S10_assembly.RAST.CDS.1546

2. ATP:D-fructose-1-phosphate 6-phosphotransferase, EC 2.7.1.56
   ATP + D-fructose-1-phosphate → ADP + H+ + D-fructose-1,6-bisphosphate  (cytosol)
   Genes: LA_S10_assembly.RAST.CDS.2303 or LA_S10_assembly.RAST.CDS.2303_mRNA

3. D-Fructose 1-phosphate D-glyceraldehyde-3-phosphate-lyase, EC 4.1.2.13
   D-fructose-1-phosphate ⇌ Glycerone-phosphate + D-Glyceraldehyde  (cytosol)
   Genes: LA_S10_assembly.RAST.CDS.2644 or LA_S10_assembly.RAST.CDS.2644_mRNA

4. L-Rhamnulose-1-phosphate lactaldehyde-lyase, EC 4.1.2.19
   L-Rhamnulose 1-phosphate ⇌ Glycerone-phosphate + L-Lactaldehyde  (cytosol)
   Genes: LA_S10_assembly.RAST.CDS.3842 or LA_S10_assembly.RAST.CDS.3842_mRNA

5. GDP-L-fucose:NADP+ 4-oxidoreductase (3,5-epimerizing), EC 1.1.1.271
   NADP + GDP-L-fucose ⇌ NADPH + H+ + GDP-4-dehydro-D-rhamnose  (cytosol)
   Genes: LA_S10_assembly.RAST.CDS.1313 or LA_S10_assembly.RAST.CDS.1313_mRNA

6. L-Rhamnose ketol-isomerase, EC 5.3.1.14
   L-Rhamnose ⇌ L-Rhamnulose  (cytosol)
   Genes: LA_S10_assembly.RAST.CDS.3841

7. ATP:L-rhamnulose 1-phosphotransferase, EC 2.7.1.5
   ATP + L-Rhamnulose → ADP + H+ + L-Rhamnulose 1-phosphate  (cytosol)
   Genes: LA_S10_assembly.RAST.CDS.3840 or LA_S10_assembly.RAST.CDS.3840_mRNA

8. L-Rhamnose ketol-isomerase, EC 5.3.1.14
   beta-L-Rhamnose ⇌ L-Rhamnulose  (cytosol)
   Genes: LA_S10_assembly.RAST.CDS.3841

9. L-Rhamnose ketol-isomerase, EC 5.3.1.14
   alpha-L-Rhamnose ⇌ L-Rhamnulose  (cytosol)
   Genes: LA_S10_assembly.RAST.CDS.3841

10. D-Mannose 6-phosphate 1,6-phosphomutase, EC 5.4.2.8
   D-mannose-6-phosphate ⇌ D-Mannose1-phosphate  (cytosol)
   Genes: LA_S10_assembly.RAST.CDS.1317

11. GDP mannose mannophosphohydrolase, EC 3.6.1.-, 3.6.1.21
   H2O + GDP-mannose ⇌ 2 H+ + GMP + D-Mannose1-phosphate  (cytosol)
   Genes: LA_S10_assembly.RAST.CDS.2483 or LA_S10_assembly.RAST.CDS.2483_mRNA

12. GDP:D-mannose-1-phosphate guanylyltransferase, EC 2.7.7.22
   GDP + D-Mannose1-phosphate → Phosphate + GDP-mannose  (cytosol)
   Genes: LA_S10_assembly.RAST.CDS.1316

13. GDP mannose 4 6 hydro lyase GDP 4 dehydro 6 deoxy D mannose forming, EC 4.2.1.47
   GDP-mannose → H2O + GDP-4-dehydro-D-rhamnose  (cytosol)
   Genes: LA_S10_assembly.RAST.CDS.1312 or LA_S10_assembly.RAST.CDS.1312_mRNA

Genes: LA_S10_assembly.RAST.CDS.1312, LA_S10_assembly.RAST.CDS.1312_mRNA, LA_S10_assembly.RAST.CDS.1546, LA_S10_assembly.RAST.CDS.2303, LA_S10_assembly.RAST.CDS.2303_mRNA, LA_S10_assembly.RAST.CDS.3840, LA_S10_assembly.RAST.CDS.3840_mRNA, LA_S10_assembly.RAST.CDS.2483, LA_S10_assembly.RAST.CDS.2483_mRNA, LA_S10_assembly.RAST.CDS.2644, LA_S10_assembly.RAST.CDS.2644_mRNA, LA_S10_assembly.RAST.CDS.1316, LA_S10_assembly.RAST.CDS.1313, LA_S10_assembly.RAST.CDS.1313_mRNA, LA_S10_assembly.RAST.CDS.3841, LA_S10_assembly.RAST.CDS.3842, LA_S10_assembly.RAST.CDS.3842_mRNA, LA_S10_assembly.RAST.CDS.1317

Subsystem: Fructose and mannose metabolism